Ether lipid metabolism in Bradyrhizobium sp. (strain ORS278)
Subsystem of Path2Models BMID000000141007, a genome-scale metabolic model of Bradyrhizobium sp. (strain ORS278). It holds 2 reactions and 2 genes.
The model assigns no subsystems; reactions are grouped by the KEGG pathway of their KEGG reaction, so a group may be only a fragment of its pathway. Arrows are two-way because the pipeline did not curate directions.

1. Plasmenylethanolamine ethanolamine phosphohydrolase, EC 3.1.4.3
   H(+) + phosphoethanolamine + 1-O-(alk-1-enyl)-2-O-acylglycerol ⇌ 1-(alk-1-enyl)-2-acyl-sn-glycero-3-phosphoethanolamine + H2O  (intracellular)
   Genes: BRADO5754 or BRADO6351

2. R07384, EC 2.7.8.1
   H(+) + 1-(alk-1-enyl)-2-acyl-sn-glycero-3-phosphoethanolamine + CMP ⇌ 1-O-(alk-1-enyl)-2-O-acylglycerol + CDP-ethanolamine(1-)  (intracellular)
   Genes: BRADO5754 or BRADO6351

Genes: BRADO5754, BRADO6351